One subsystem of EMBL GEMs Campylobacter showae CSUNSWCD, a genome-scale metabolic model of Campylobacter showae CSUNSWCD: 34 reactions and 17 genes.
The model file names no subsystems; reactions are grouped by the subsystem or pathway that their identifiers have in BiGG, VMH, KEGG or MetaCyc, so a group may be only a fragment of its pathway.

1. Acetaldehyde reversible transport
   Acetaldehyde [extracellular space] ⇌ Acetaldehyde [cytosol]
   Genes: none (spontaneous)

2. L alanine reversible transport via proton symport
   L-Alanine [extracellular space] + H+ [extracellular space] ⇌ L-Alanine [cytosol] + H+ [cytosol]
   Genes: WP_009494668.1 or WP_009497047.1

3. Aspartate transport via proton symport (2 H)
   L-Aspartate [extracellular space] + 2 H+ [extracellular space] → L-Aspartate [cytosol] + 2 H+ [cytosol]
   Genes: WP_009492877.1

4. L-asparate transport via proton symport (3 H)
   L-Aspartate [extracellular space] + 3 H+ [extracellular space] → L-Aspartate [cytosol] + 3 H+ [cytosol]
   Genes: WP_009494972.1

5. Butyrate transport via proton symport, reversible
   Butyrate (n-C4:0) [extracellular space] + H+ [extracellular space] ⇌ Butyrate (n-C4:0) [cytosol] + H+ [cytosol]

6. Benzoate transport (diffusion)
   Benzoate [extracellular space] ⇌ Benzoate [cytosol]
   Genes: none (spontaneous)

7. Choline transport via proton symport
   Choline [extracellular space] + H+ [extracellular space] ⇌ Choline [cytosol] + H+ [cytosol]
   Genes: WP_009496705.1

8. CO2 transporter via diffusion
   CO2 [extracellular space] ⇌ CO2 [cytosol]
   Genes: none (spontaneous)

9. M-diaminopimelic acid ABC transport
   ATP [cytosol] + H2O [cytosol] + Meso-2,6-Diaminoheptanedioate [extracellular space] → Meso-2,6-Diaminoheptanedioate [cytosol] + ADP [cytosol] + H+ [cytosol] + Phosphate [cytosol]

10. D lactate transport via proton symport
   H+ [extracellular space] + D-Lactate [extracellular space] ⇌ H+ [cytosol] + D-Lactate [cytosol]

11. Ethanol reversible transport
   Ethanol [extracellular space] ⇌ Ethanol [cytosol]

12. Fumarate transport via proton symport (2 H)
   Fumarate [extracellular space] + 2 H+ [extracellular space] → Fumarate [cytosol] + 2 H+ [cytosol]
   Genes: WP_009492877.1

13. Fumarate transport via proton symport (3 H)
   Fumarate [extracellular space] + 3 H+ [extracellular space] → Fumarate [cytosol] + 3 H+ [cytosol]
   Genes: WP_009492526.1 or WP_009494972.1

14. Guanine reversible transport via proton symport
   Guanine [extracellular space] + H+ [extracellular space] → Guanine [cytosol] + H+ [cytosol]
   Genes: WP_009493200.1

15. H2O transport via diffusion
   H2O [extracellular space] ⇌ H2O [cytosol]
   Genes: WP_009495389.1 (can also be spontaneous)

16. H2St
   Hydrogen sulfide [extracellular space] ⇌ Hydrogen sulfide [cytosol]
   Genes: none (spontaneous)

17. Hypoxanthine reversible transport via proton symport
   H+ [extracellular space] + Hypoxanthine [extracellular space] → H+ [cytosol] + Hypoxanthine [cytosol]
   Genes: WP_009493200.1

18. L-idonate transport via proton symport, reversible, EC 3.6.3
   H+ [extracellular space] + L-Idonate [extracellular space] ⇌ H+ [cytosol] + L-Idonate [cytosol]

19. Malate transport via proton symport (2 H)
   2 H+ [extracellular space] + L-Malate [extracellular space] → 2 H+ [cytosol] + L-Malate [cytosol]
   Genes: WP_009492877.1

20. Malate transport via proton symport (3 H)
   3 H+ [extracellular space] + L-Malate [extracellular space] → 3 H+ [cytosol] + L-Malate [cytosol]
   Genes: WP_009494972.1

21. Methanol diffusion
   Methanol [extracellular space] ⇌ Methanol [cytosol]

22. Sodium proton antiporter  HNA is 11
   Sodium [cytosol] + H+ [extracellular space] → H+ [cytosol] + Sodium [extracellular space]
   Genes: WP_009496028.1 or WP_009496990.1 or WP_034964771.1

23. Sodium proton antiporter (H:NA is 1.5)
   2 Sodium [cytosol] + 3 H+ [extracellular space] → 3 H+ [cytosol] + 2 Sodium [extracellular space]
   Genes: WP_009494761.1

24. Ammonia reversible transport
   Ammonium [extracellular space] ⇌ Ammonium [cytosol]
   Genes: none (spontaneous)

25. NO transport (diffusion)
   Nitric oxide [extracellular space] ⇌ Nitric oxide [cytosol]

26. O2 transport  diffusion
   O2 [extracellular space] ⇌ O2 [cytosol]
   Genes: none (spontaneous)

27. Na+/Proline-L symporter
   Sodium [extracellular space] + L-Proline [extracellular space] → Sodium [cytosol] + L-Proline [cytosol]
   Genes: WP_009493650.1

28. L-serine via sodium symport
   Sodium [extracellular space] + L-Serine [extracellular space] → Sodium [cytosol] + L-Serine [cytosol]
   Genes: WP_009495224.1

29. Spermidine transport out via proton antiport
   Spermidine [cytosol] + H+ [extracellular space] → H+ [cytosol] + Spermidine [extracellular space]
   Genes: WP_009492363.1

30. Succinate transport via proton symport (2 H)
   2 H+ [extracellular space] + Succinate [extracellular space] → 2 H+ [cytosol] + Succinate [cytosol]
   Genes: WP_009492877.1

31. Succinate transport via proton symport
   H+ [extracellular space] + Succinate [extracellular space] ⇌ H+ [cytosol] + Succinate [cytosol]
   Genes: WP_009492877.1 or WP_009495795.1

32. Succintate transport via proton symport (3 H)
   3 H+ [extracellular space] + Succinate [extracellular space] → 3 H+ [cytosol] + Succinate [cytosol]
   Genes: WP_009494972.1

33. L-threonine  via sodium symport
   Sodium [extracellular space] + L-Threonine [extracellular space] → Sodium [cytosol] + L-Threonine [cytosol]
   Genes: WP_009495224.1

34. Uracil transport via facilated diffusion
   Uracil [extracellular space] ⇌ Uracil [cytosol]
   Genes: WP_009497000.1

Subsystem: Transport, extracellular